Lipopolysaccharide biosynthesis in Vibrio cholerae O1 biovar El Tor str N16961
Subsystem of AGORA2 Vibrio cholerae O1 biovar El Tor str N16961, a genome-scale metabolic model of Vibrio cholerae O1 biovar El Tor str N16961, version 2.01. It holds 30 reactions and 16 genes.

1. 3-deoxy-D-manno-octulosonic-acid 8-phosphate synthease, reversible (KDOPSr), EC 2.5.1.55
   D-Arabinose 5-phosphate + H2O + Phosphoenolpyruvate <=> 3-Deoxy-D-manno-octulosonate 8-phosphate + phosphate  (cytosol)
   Genes: VC2175

2. 3-deoxy-manno-octulosonate-8-phosphatase (KDOPP), EC 3.1.3.45
   H2O + 3-Deoxy-D-manno-octulosonate 8-phosphate => 3-Deoxy-D-manno-2-octulosonate + phosphate  (cytosol)
   Genes: VC2524

3. 3-deoxy-manno-octulosonate cytidylyltransferase (KDOCT2), EC 2.7.7.38
   CTP + 3-Deoxy-D-manno-2-octulosonate => CMP-3-deoxy-D-manno-octulosonate + Diphosphate  (cytosol)
   Genes: VC1875

4. 3-deoxy-D-manno-octulosonic acid transferase (CDOSKT), EC 2.4.99.13
   CMP-3-deoxy-D-manno-octulosonate + KDO-lipid IV(A) <=> CMP + H+ + KDO(2)-lipid IV(A)  (cytosol)

5. Endotoxin Synthesis (lauroyl transferase) (EDTXS1), EC 2.3.1.-
   Dodecanoyl-ACP (n-C12:0ACP) + KDO(2)-lipid IV(A) => acyl carrier protein + KDO(2)-lipid IV(A) with laurate  (cytosol)
   Genes: VC1577 or VC0212 or VC0213

6. Endotoxin Synthesis (myristoyl transferase) (EDTXS2), EC 2.3.1.-
   KDO(2)-lipid IV(A) with laurate + Myristoyl-ACP (n-C14:0ACP) => acyl carrier protein + KDO(2)-lipid (A)  (cytosol)

7. heptosyltransferase I (LPS core synthesis) (HEPT1), EC 2.4.1.-
   ADP-L-glycero-D-manno-heptose + KDO(2)-lipid (A) => ADP + H+ + heptosyl-kdo2-lipidA  (cytosol)
   Genes: VC0225

8. heptosyltransferase II (LPS core synthesis) (HEPT2), EC 2.4.1.-
   ADP-L-glycero-D-manno-heptose + heptosyl-kdo2-lipidA => ADP + H+ + heptosyl-heptosyl-kdo2-lipidA  (cytosol)
   Genes: VC0236 or VC0223

9. LPS heptose kinase I (LPS core synthesis) (HEPK1), EC 2.7.1.166
   ATP + heptosyl-heptosyl-kdo2-lipidA => ADP + H+ + phospho-heptosyl-heptosyl-kdo2-lipidA  (cytosol)

10. heptosyltransferase III (LPS core synthesis) (HEPT3), EC 2.4.1.-
   ADP-L-glycero-D-manno-heptose + phospho-heptosyl-heptosyl-kdo2-lipidA => ADP + H+ + heptosyl-phospho-heptosyl-heptosyl-kdo2-lipidA  (cytosol)

11. LPS heptose kinase II (LPS core synthesis) (HEPK2), EC 2.7.1.167
   ATP + heptosyl-phospho-heptosyl-heptosyl-kdo2-lipidA => ADP + H+ + phospho-heptosyl-phospho-heptosyl-heptosyl-kdo2-lipidA  (cytosol)

12. 3-deoxy-D-manno-octulosonic acid transferase III (LPS core biosynthesis) (MOAT3C), EC 2.4.99.12
   CMP-3-deoxy-D-manno-octulosonate + phospho-heptosyl-phospho-heptosyl-heptosyl-kdo2-lipidA => CMP + H+ + kdo-phospho-heptosyl-phospho-heptosyl-heptosyl-kdo2-lipidA  (cytosol)

13. rhamnosyltransferase I (LPS core biosynthesis) (RHAT1), EC 2.4.1.-
   dTDP-L-rhamnose + kdo-phospho-heptosyl-phospho-heptosyl-heptosyl-kdo2-lipidA => dTDP + H+ + inner core oligosaccharide lipid A (E coli)  (cytosol)

14. glucosyltransferase I (LPS core synthesis) (GLCTR1), EC 2.4.1.-
   inner core oligosaccharide lipid A (E coli) + UDPglucose => glucosyl-inner core oligosaccharide lipid A + H+ + UDP  (cytosol)

15. galactosyltransferase I (LPS core synthesis) (GALT1), EC 2.4.1.-
   glucosyl-inner core oligosaccharide lipid A + UDPglucose => galactosyl-glucosyl-inner core oligosaccharide lipid A + H+ + UDP  (cytosol)

16. glucosyltransferase II (LPS core synthesis) (GLCTR2), EC 2.4.1.-
   galactosyl-glucosyl-inner core oligosaccharide lipid A + UDPglucose => glucosyl-galactosyl-glucosyl-inner core oligosaccharide lipid A + H+ + UDP  (cytosol)

17. glucosyltransferase III (LPS core synthesis) (GLCTR3), EC 2.4.1.-
   glucosyl-galactosyl-glucosyl-inner core oligosaccharide lipid A + UDPglucose => glucosyl-glucosyl-galactosyl-glucosyl-inner core oligosaccharide lipid A + H+ + UDP  (cytosol)

18. heptosyltransferase IV (LPS core synthesis) (HEPT4), EC 2.4.1.56
   ADP-L-glycero-D-manno-heptose + glucosyl-glucosyl-galactosyl-glucosyl-inner core oligosaccharide lipid A => ADP + core oligosaccharide lipid A + H+  (cytosol)

19. 3-deoxy-D-manno-octulosonic acid transferase (MOAT), EC 2.4.99.12
   CMP-3-deoxy-D-manno-octulosonate + 2,3,23-Tetrakis(beta-hydroxymyristoyl)-D-glucosaminyl-1,6-beta-D-glucosamine 1,4-bisphosphate => CMP + H+ + KDO-lipid IV(A)  (cytosol)

20. sedoheptulose 7-phosphate isomerase (reversible) (S7PIr), EC 5.3.1.-
   Sedoheptulose 7-phosphate <=> D-Glycero-D-manno-heptose 7-phosphate  (cytosol)

21. D-glycero-D-manno-heptose 7-phosphate kinase (GMHEPK), EC 2.7.1.167, 2.7.7.70
   ATP + D-Glycero-D-manno-heptose 7-phosphate => ADP + D-Glycero-D-manno-heptose 1,7-bisphosphate + H+  (cytosol)

22. D-glycero-D-manno-heptose 1,7-bisphosphate phosphatase (GMHEPPA), EC 3.1.3.82, 3.1.3.83
   D-Glycero-D-manno-heptose 1,7-bisphosphate + H2O => D-Glycero-D-manno-heptose 1-phosphate + phosphate  (cytosol)
   Genes: VC0908

23. D-glycero-D-manno-hepose 1-phosphate adenyltransferase (GMHEPAT), EC 2.7.1.167, 2.7.7.70
   ATP + D-Glycero-D-manno-heptose 1-phosphate + H+ => ADP-D-glycero-D-manno-heptose + Diphosphate  (cytosol)

24. ADP-D-glycero-D-manno-heptose epimerase (AGMHE), EC 5.1.3.20
   ADP-D-glycero-D-manno-heptose => ADP-L-glycero-D-manno-heptose  (cytosol)
   Genes: VC0240

25. dTDP-4-dehydrorhamnose reductase, reversible (TDPDRRr), EC 1.1.1.133
   dTDP-4-dehydro-6-deoxy-L-mannose(2-) + H+ + NADPH <=> dTDP-L-rhamnose + NADP+  (cytosol)

26. UDP-3-O-acetylglucosamine deacetylase (UHGADA), EC 3.5.1.108
   H2O + UDP-3-O-(3-hydroxytetradecanoyl)-N-acetylglucosamine => Acetate + UDP-3-O-(3-hydroxytetradecanoyl)-D-glucosamine  (cytosol)
   Genes: VC2396

27. UDP-3-O-(3-hydroxymyristoyl)glucosamine acyltransferase (U23GAAT), EC 2.3.1.191
   (R)-3-Hydroxytetradecanoyl-[acyl-carrier protein] + UDP-3-O-(3-hydroxytetradecanoyl)-D-glucosamine => acyl carrier protein + H+ + UDP-2,3-bis(3-hydroxytetradecanoyl)glucosamine  (cytosol)
   Genes: VC2250

28. Lipid A disaccaride synthase (LPADSS), EC 2.4.1.182
   2,3-Bis(3-hydroxytetradecanoyl)-beta-D-glucosaminyl 1-phosphate + UDP-2,3-bis(3-hydroxytetradecanoyl)glucosamine => H+ + Lipid A Disaccharide + UDP  (cytosol)
   Genes: VC2247

29. Tetraacyldisaccharide 4kinase (TDSK), EC 2.7.1.130
   ATP + Lipid A Disaccharide => ADP + H+ + 2,3,23-Tetrakis(beta-hydroxymyristoyl)-D-glucosaminyl-1,6-beta-D-glucosamine 1,4-bisphosphate  (cytosol)
   Genes: VC1877

30. UDP-sugar hydrolase (USHD), EC 3.6.1.45
   H2O + UDP-2,3-bis(3-hydroxytetradecanoyl)glucosamine => 2 H+ + 2,3-Bis(3-hydroxytetradecanoyl)-beta-D-glucosaminyl 1-phosphate + UMP  (cytosol)
   Genes: VC1850